One subsystem of AGORA2 Shigella sonnei str Moseley, a genome-scale metabolic model of Shigella sonnei str Moseley, version 2.01: 177 reactions and 26 genes (part 2 of 2).

- H2O + Phosphatidylglycerophosphate (14-methylpentadecanoyl, iso-C16) => Phosphatidylglycerol (14-methylpentadecanoyl, iso-C16) + phosphate in the cytosol. isohexadecanoyl-Phosphatidylglycerophosphate phosphohydrolase (EC 3.1.3.27), encoded by BE03_RS20880 or BE03_RS13400.
- CDP-1,2-diisoheptadecanoylglycerol (15-methyl-hexadecanoyl, iso-C17) + L-serine => CMP + H+ + Phosphatidylserine (15-methyl-hexadecanoyl, iso-C17) in the cytosol. isoheptadecanoyl-CDPdiacylglycerol-serine O-phosphatidyltransferase (EC 2.7.8.8), encoded by BE03_RS09265.
- H+ + Phosphatidylserine (15-methyl-hexadecanoyl, iso-C17) => CO2 + Phosphatidylethanolamine (15-methyl-hexadecanoyl, iso-C17) in the cytosol. isoheptadecanoyl-phosphatidylserine decarboxylase (EC 4.1.1.65), encoded by BE03_RS00610.
- ATP + CoA + Pimelate => AMP + Pimeloyl-CoA + Diphosphate in the cytosol. 6-carboxyhexanoate-CoA ligase (EC 6.2.1.14), no gene assigned.
- 1,2-Diacyl-sn-glycerol (didodecanoyl, n-C12:0) + ATP => ADP + H+ + 1,2-didodecanoyl-sn-glycerol 3-phosphate in the cytosol. diacylglycerol kinase (n-C12:0) (EC 2.7.1.107), encoded by BE03_RS01240.
- CTP + H+ + 1,2-didodecanoyl-sn-glycerol 3-phosphate => CDP-1,2-didodecanoylglycerol + Diphosphate in the cytosol. CDP-diacylglycerol synthetase (n-C12:0) (EC 2.7.7.41), encoded by BE03_RS21945 or BE03_RS13970.
- CDP-1,2-didodecanoylglycerol + H2O => CMP + 2 H+ + 1,2-didodecanoyl-sn-glycerol 3-phosphate in the cytosol. CDP-Diacylglycerol pyrophostatase (n-C12:0) (EC 3.6.1.26), encoded by BE03_RS02150.
- CDP-1,2-didodecanoylglycerol + L-serine => CMP + H+ + phosphatidylserine (didodecanoyl, n-C12:0) in the cytosol. Phosphatidylserine syntase (n-C12:0) (EC 2.7.8.8), encoded by BE03_RS09265.
- H+ + phosphatidylserine (didodecanoyl, n-C12:0) => CO2 + phosphatidylethanolamine (didodecanoyl, n-C12:0) in the cytosol. Phosphatidylserine decarboxylase (n-C12:0) (EC 4.1.1.65), encoded by BE03_RS00610.
- 1,2-Diacyl-sn-glycerol (ditetradecanoyl, n-C14:0) + ATP => ADP + H+ + 1,2-ditetradecanoyl-sn-glycerol 3-phosphate in the cytosol. diacylglycerol kinase (n-C14:0) (EC 2.7.1.107), encoded by BE03_RS01240.
- CTP + H+ + 1,2-ditetradecanoyl-sn-glycerol 3-phosphate => CDP-1,2-ditetradecanoylglycerol + Diphosphate in the cytosol. CDP-diacylglycerol synthetase (n-C14:0) (EC 2.7.7.41), encoded by BE03_RS13970 or BE03_RS21945.
- CDP-1,2-ditetradecanoylglycerol + H2O => CMP + 2 H+ + 1,2-ditetradecanoyl-sn-glycerol 3-phosphate in the cytosol. CDP-Diacylglycerol pyrophostatase (n-C14:0) (EC 3.6.1.26), encoded by BE03_RS02150.
- CDP-1,2-ditetradecanoylglycerol + L-serine => CMP + H+ + phosphatidylserine (ditetradecanoyl, n-C14:0) in the cytosol. Phosphatidylserine syntase (n-C14:0) (EC 2.7.8.8), encoded by BE03_RS09265.
- H+ + phosphatidylserine (ditetradecanoyl, n-C14:0) => CO2 + phosphatidylethanolamine (ditetradecanoyl, n-C14:0) in the cytosol. Phosphatidylserine decarboxylase (n-C14:0) (EC 4.1.1.65), encoded by BE03_RS00610.
- 1,2-Diacyl-sn-glycerol (ditetradec-7-enoyl, n-C14:1) + ATP => ADP + H+ + 1,2-ditetradec-7-enoyl-sn-glycerol 3-phosphate in the cytosol. diacylglycerol kinase (n-C14:1) (EC 2.7.1.107), encoded by BE03_RS01240.
- CTP + H+ + 1,2-ditetradec-7-enoyl-sn-glycerol 3-phosphate => CDP-1,2-ditetradec-7-enoylglycerol + Diphosphate in the cytosol. CDP-diacylglycerol synthetase (n-C14:1) (EC 2.7.7.41), encoded by BE03_RS21945 or BE03_RS13970.
- CDP-1,2-ditetradec-7-enoylglycerol + H2O => CMP + 2 H+ + 1,2-ditetradec-7-enoyl-sn-glycerol 3-phosphate in the cytosol. CDP-Diacylglycerol pyrophostatase (n-C14:1) (EC 3.6.1.26), encoded by BE03_RS02150.
- CDP-1,2-ditetradec-7-enoylglycerol + L-serine => CMP + H+ + phosphatidylserine (ditetradec-7-enoyl, n-C14:1) in the cytosol. Phosphatidylserine syntase (n-C14:1) (EC 2.7.8.8), encoded by BE03_RS09265.
- H+ + phosphatidylserine (ditetradec-7-enoyl, n-C14:1) => CO2 + phosphatidylethanolamine (ditetradec-7-enoyl, n-C14:1) in the cytosol. Phosphatidylserine decarboxylase (n-C14:1) (EC 4.1.1.65), encoded by BE03_RS00610.
- 1,2-Diacyl-sn-glycerol (dihexadecanoyl, n-C16:0) + ATP => ADP + H+ + 1,2-dihexadecanoyl-sn-glycerol 3-phosphate in the cytosol. diacylglycerol kinase (n-C16:0) (EC 2.7.1.107), encoded by BE03_RS01240.
- CTP + H+ + 1,2-dihexadecanoyl-sn-glycerol 3-phosphate => CDP-1,2-dihexadecanoylglycerol + Diphosphate in the cytosol. CDP-diacylglycerol synthetase (n-C16:0) (EC 2.7.7.41), encoded by BE03_RS21945 or BE03_RS13970.
- CDP-1,2-dihexadecanoylglycerol + H2O => CMP + 2 H+ + 1,2-dihexadecanoyl-sn-glycerol 3-phosphate in the cytosol. CDP-Diacylglycerol pyrophostatase (n-C16:0) (EC 3.6.1.26), encoded by BE03_RS02150.
- CDP-1,2-dihexadecanoylglycerol + L-serine => CMP + H+ + phosphatidylserine (dihexadecanoyl, n-C16:0) in the cytosol. Phosphatidylserine syntase (n-C16:0) (EC 2.7.8.8), encoded by BE03_RS09265.
- H+ + phosphatidylserine (dihexadecanoyl, n-C16:0) => CO2 + phosphatidylethanolamine (dihexadecanoyl, n-C16:0) in the cytosol. Phosphatidylserine decarboxylase (n-C16:0) (EC 4.1.1.65), encoded by BE03_RS00610.
- 1,2-Diacyl-sn-glycerol (dihexadec-9-enoyl, n-C16:1) + ATP => ADP + H+ + 1,2-dihexadec-9-enoyl-sn-glycerol 3-phosphate in the cytosol. diacylglycerol kinase (n-C16:1) (EC 2.7.1.107), encoded by BE03_RS01240.
- CTP + H+ + 1,2-dihexadec-9-enoyl-sn-glycerol 3-phosphate => CDP-1,2-dihexadec-9-enoylglycerol + Diphosphate in the cytosol. CDP-diacylglycerol synthetase (n-C16:1) (EC 2.7.7.41), encoded by BE03_RS21945 or BE03_RS13970.
- CDP-1,2-dihexadec-9-enoylglycerol + H2O => CMP + 2 H+ + 1,2-dihexadec-9-enoyl-sn-glycerol 3-phosphate in the cytosol. CDP-Diacylglycerol pyrophostatase (n-C16:1) (EC 3.6.1.26), encoded by BE03_RS02150.
- CDP-1,2-dihexadec-9-enoylglycerol + L-serine => CMP + H+ + phosphatidylserine (dihexadec-9-enoyl, n-C16:1) in the cytosol. Phosphatidylserine syntase (n-C16:1) (EC 2.7.8.8), encoded by BE03_RS09265.
- H+ + phosphatidylserine (dihexadec-9-enoyl, n-C16:1) => CO2 + phosphatidylethanolamine (dihexadec-9enoyl, n-C16:1) in the cytosol. Phosphatidylserine decarboxylase (n-C16:1) (EC 4.1.1.65), encoded by BE03_RS00610.
- 1,2-Diacyl-sn-glycerol (dioctadecanoyl, n-C18:0) + ATP => ADP + H+ + 1,2-dioctadecanoyl-sn-glycerol 3-phosphate in the cytosol. diacylglycerol kinase (n-C18:0) (EC 2.7.1.107), encoded by BE03_RS01240.
- 1,2-Diacyl-sn-glycerol (dioctadec-11-enoyl, n-C18:1) + ATP => ADP + H+ + 1,2-dioctadec-11-enoyl-sn-glycerol 3-phosphate in the cytosol. diacylglycerol kinase (n-C18:1) (EC 2.7.1.107), encoded by BE03_RS01240.
- CTP + H+ + 1,2-dioctadec-11-enoyl-sn-glycerol 3-phosphate => CDP-1,2-dioctadec-11-enoylglycerol + Diphosphate in the cytosol. CDP-diacylglycerol synthetase (n-C18:1) (EC 2.7.7.41), encoded by BE03_RS13970 or BE03_RS21945.
- CDP-1,2-dioctadec-11-enoylglycerol + H2O => CMP + 2 H+ + 1,2-dioctadec-11-enoyl-sn-glycerol 3-phosphate in the cytosol. CDP-Diacylglycerol pyrophostatase (n-C18:1) (EC 3.6.1.26), encoded by BE03_RS02150.
- CDP-1,2-dioctadec-11-enoylglycerol + L-serine => CMP + H+ + phosphatidylserine (dioctadec-11-enoyl, n-C18:1) in the cytosol. Phosphatidylserine syntase (n-C18:1) (EC 2.7.8.8), encoded by BE03_RS09265.
- H+ + phosphatidylserine (dioctadec-11-enoyl, n-C18:1) => CO2 + phosphatidylethanolamine (dioctadec-11-enoyl, n-C18:1) in the cytosol. Phosphatidylserine decarboxylase (n-C18:1) (EC 4.1.1.65), encoded by BE03_RS00610.
- sn-Glycero-3-phosphocholine + H2O => Choline + Glycerol 3-phosphate + H+ in the cytosol. Glycerophosphodiester Phosphodiesterase (Glycerophosphocholine) (EC 3.1.4.2, 3.1.4.46), encoded by BE03_RS04870 or BE03_RS11285.
- 1,2-Dianteisoheptadecanoyl-sn-glycerol + ATP => ADP + H+ + 1,2-dianteisoheptadecanoyl-sn-glycerol 3-phosphate (14-methyl-hexadecanoyl, anteiso-C17) in the cytosol. anteisoheptadecanoyl-Diacylglycerol kinase (EC 2.7.1.107), encoded by BE03_RS01240.
- 1,2-Dianteisopentadecanoyl-sn-glycerol + ATP => ADP + H+ + 1,2-dianteisopentadecanoyl-sn-glycerol 3-phosphate (12-methyl-tetradecanoyl, anteiso-C15) in the cytosol. anteisopentadecanoyl-Diacylglycerol kinase (EC 2.7.1.107), encoded by BE03_RS01240.
- CTP + H+ + 1,2-dianteisopentadecanoyl-sn-glycerol 3-phosphate (12-methyl-tetradecanoyl, anteiso-C15) => CDP-1,2-dianteisopentadecanoylglycerol (12-methyl-tetradecanoyl, anteiso-C15) + Diphosphate in the cytosol. anteisopentadecanoyl-phosphatidate cytidylyltransferase (EC 2.7.7.41), encoded by BE03_RS21945 or BE03_RS13970.
- CDP-1,2-dianteisopentadecanoylglycerol (12-methyl-tetradecanoyl, anteiso-C15) + L-serine => CMP + H+ + Phosphatidylserine (12-methyl-tetradecanoyl, anteiso-C15) in the cytosol. anteisopentadecanoyl-CDPdiacylglycerol-serine O-phosphatidyltransferase (EC 2.7.8.8), encoded by BE03_RS09265.
- H+ + Phosphatidylserine (12-methyl-tetradecanoyl, anteiso-C15) => CO2 + Phosphatidylethanolamine (12-methyl-tetradecanoyl, anteiso-C15) in the cytosol. anteisopentadecanoyl-phosphatidylserine decarboxylase (EC 4.1.1.65), encoded by BE03_RS00610.
- 1,2-Diisoheptadecanoyl-sn-glycerol + ATP => ADP + H+ + 1,2-diisoheptadecanoyl-sn-glycerol 3-phosphate (15-methyl-hexadecanoyl, iso-C17) in the cytosol. isoheptadecanoyl-Diacylglycerol kinase (EC 2.7.1.107), encoded by BE03_RS01240.
- 1,2-Diisohexadecanoyl-sn-glycerol + ATP => ADP + H+ + 1,2-diisohexadecanoyl-sn-glycerol 3-phosphate (14-methyl-pentadecanoyl, iso-C16) in the cytosol. isohexadecanoyl-Diacylglycerol kinase (EC 2.7.1.107), encoded by BE03_RS01240.
- CTP + H+ + 1,2-diisohexadecanoyl-sn-glycerol 3-phosphate (14-methyl-pentadecanoyl, iso-C16) => CDP-1,2-diisohexadecanoylglycerol (14-methyl-pentadecanoyl, iso-C16) + Diphosphate in the cytosol. isohexadecanoyl-phosphatidate cytidylyltransferase (EC 2.7.7.41), encoded by BE03_RS13970 or BE03_RS21945.
- CDP-1,2-diisohexadecanoylglycerol (14-methyl-pentadecanoyl, iso-C16) + L-serine => CMP + H+ + Phosphatidylserine (14-methyl-pentadecanoyl, iso-C16) in the cytosol. isohexadecanoyl-CDPdiacylglycerol-serine O-phosphatidyltransferase (EC 2.7.8.8), encoded by BE03_RS09265.
- H+ + Phosphatidylserine (14-methyl-pentadecanoyl, iso-C16) => CO2 + Phosphatidylethanolamine (14-methyl-pentadecanoyl, iso-C16) in the cytosol. isohexadecanoyl-phosphatidylserine decarboxylase (EC 4.1.1.65), encoded by BE03_RS00610.
- 1,2-Diisopentadecanoyl-sn-glycerol + ATP => ADP + H+ + 1,2-diisopentadecanoyl-sn-glycerol 3-phosphate (13-methyl-tetradecanoyl, iso-C15) in the cytosol. isopentadecanoyl-Diacylglycerol kinase (EC 2.7.1.107), encoded by BE03_RS01240.
- CTP + H+ + 1,2-diisopentadecanoyl-sn-glycerol 3-phosphate (13-methyl-tetradecanoyl, iso-C15) => CDP-1,2-diisopentadecanoylglycerol (13-methyl-tetradecanoyl, iso-C15) + Diphosphate in the cytosol. isopentadecanoyl-phosphatidate cytidylyltransferase (EC 2.7.7.41), encoded by BE03_RS21945 or BE03_RS13970.
- CDP-1,2-diisopentadecanoylglycerol (13-methyl-tetradecanoyl, iso-C15) + L-serine => CMP + H+ + Phosphatidylserine (13-methyl-tetradecanoyl, iso-C15) in the cytosol. isopentadecanoyl-CDPdiacylglycerol-serine O-phosphatidyltransferase (EC 2.7.8.8), encoded by BE03_RS09265.
- H+ + Phosphatidylserine (13-methyl-tetradecanoyl, iso-C15) => CO2 + Phosphatidylethanolamine (13-methyl-tetradecanoyl, iso-C15) in the cytosol. isopentadecanoyl-phosphatidylserine decarboxylase (EC 4.1.1.65), encoded by BE03_RS00610.
- 1,2-Diisotetradecanoyl-sn-glycerol + ATP => ADP + H+ + 1,2-diisotetradecanoyl-sn-glycerol 3-phosphate (12-methyl-tridecanoyl, iso-C14) in the cytosol. isotetradecanoyl-Diacylglycerol kinase (EC 2.7.1.107), encoded by BE03_RS01240.
- CTP + H+ + 1,2-diisotetradecanoyl-sn-glycerol 3-phosphate (12-methyl-tridecanoyl, iso-C14) => CDP-1,2-diisotetradecanoylglycerol (12-methyl-tridecanoyl, iso-C14) + Diphosphate in the cytosol. isotetradecanoyl-phosphatidate cytidylyltransferase (EC 2.7.7.41), encoded by BE03_RS13970 or BE03_RS21945.
- CDP-1,2-diisotetradecanoylglycerol (12-methyl-tridecanoyl, iso-C14) + L-serine => CMP + H+ + Phosphatidylserine (12-methyl-tridecanoyl, iso-C14) in the cytosol. isotetradecanoyl-CDPdiacylglycerol-serine O-phosphatidyltransferase (EC 2.7.8.8), encoded by BE03_RS09265.
- H+ + Phosphatidylserine (12-methyl-tridecanoyl, iso-C14) => CO2 + Phosphatidylethanolamine (12-methyl-tridecanoyl, iso-C14) in the cytosol. isotetradecanoyl-phosphatidylserine decarboxylase (EC 4.1.1.65), encoded by BE03_RS00610.
- 1-Acyl-sn-glycero-3-phosphoethanolamine (n-C12:0) + H2O => laurate + sn-Glycero-3-phosphoethanolamine + H+ in the cytosol. Lysophospholipase L1 (2-acylglycerophosphoethanolamine, n-C12:0) (EC 3.1.1.5), encoded by BE03_RS02815.
- sn-Glycero-3-phosphoethanolamine + H2O => Ethanolamine + Glycerol 3-phosphate + H+ in the cytosol. Glycerophosphodiester phosphodiesterase (Glycerophosphoethanolamine) (EC 3.1.4.46), encoded by BE03_RS04870 or BE03_RS11285.
- 1-Acyl-sn-glycero-3-phosphoethanolamine (n-C14:0) + H2O => sn-Glycero-3-phosphoethanolamine + H+ + tetradecanoate (n-C14:0) in the cytosol. Lysophospholipase L1 (2-acylglycerophosphoethanolamine, n-C14:0) (EC 3.1.1.5), encoded by BE03_RS02815.
- 1-Acyl-sn-glycero-3-phosphoethanolamine (n-C14:1) + H2O => sn-Glycero-3-phosphoethanolamine + H+ + tetradecenoate (n-C14:1) in the cytosol. Lysophospholipase L1 (2-acylglycerophosphoethanolamine, n-C14:1) (EC 3.1.1.5), encoded by BE03_RS02815.
- 1-Acyl-sn-glycero-3-phosphoethanolamine (n-C16:0) + H2O => sn-Glycero-3-phosphoethanolamine + H+ + Hexadecanoate (n-C16:0) in the cytosol. Lysophospholipase L1 (2-acylglycerophosphoethanolamine, n-C16:0) (EC 3.1.1.5), encoded by BE03_RS02815.
- 1-Acyl-sn-glycero-3-phosphoethanolamine (n-C16:1) + H2O => sn-Glycero-3-phosphoethanolamine + H+ + Hexadecenoate (n-C16:1) in the cytosol. Lysophospholipase L1 (2-acylglycerophosphoethanolamine, n-C16:1) (EC 3.1.1.5), encoded by BE03_RS02815.
- 1-Acyl-sn-glycero-3-phosphoethanolamine (n-C18:0) + H2O => sn-Glycero-3-phosphoethanolamine + H+ + octadecanoate (n-C18:0) in the cytosol. Lysophospholipase L1 (2-acylglycerophosphoethanolamine, n-C18:0) (EC 3.1.1.5), encoded by BE03_RS02815.
- 1-Acyl-sn-glycero-3-phosphoethanolamine (n-C18:1) + H2O => sn-Glycero-3-phosphoethanolamine + H+ + octadecenoate (n-C18:1) in the cytosol. Lysophospholipase L1 (2-acylglycerophosphoethanolamine, n-C18:1) (EC 3.1.1.5), encoded by BE03_RS02815.
- 1-Acyl-sn-glycero-3-phosphoglycerol (n-C12:0) + H2O => laurate + Glycerophosphoglycerol + H+ in the cytosol. Lysophospholipase L1 (2-acylglycerophosphoglycerol, n-C12:0) (EC 3.1.1.5), encoded by BE03_RS02815.
- Glycerophosphoglycerol + H2O => Glycerol 3-phosphate + Glycerol + H+ in the cytosol. Glycerophosphodiester phosphodiesterase (Glycerophosphoglycerol) (EC 3.1.4.46), encoded by BE03_RS04870 or BE03_RS11285.
- 1-Acyl-sn-glycero-3-phosphoglycerol (n-C14:0) + H2O => Glycerophosphoglycerol + H+ + tetradecanoate (n-C14:0) in the cytosol. Lysophospholipase L1 (2-acylglycerophosphoglycerol, n-C14:0) (EC 3.1.1.5), encoded by BE03_RS02815.
- 1-Acyl-sn-glycero-3-phosphoglycerol (n-C14:1) + H2O => Glycerophosphoglycerol + H+ + tetradecenoate (n-C14:1) in the cytosol. Lysophospholipase L1 (2-acylglycerophosphoglycerol, n-C14:1) (EC 3.1.1.5), encoded by BE03_RS02815.
- 1-Acyl-sn-glycero-3-phosphoglycerol (n-C16:0) + H2O => Glycerophosphoglycerol + H+ + Hexadecanoate (n-C16:0) in the cytosol. Lysophospholipase L1 (2-acylglycerophosphoglycerol, n-C16:0) (EC 3.1.1.5), encoded by BE03_RS02815.
- 1-Acyl-sn-glycero-3-phosphoglycerol (n-C16:1) + H2O => Glycerophosphoglycerol + H+ + Hexadecenoate (n-C16:1) in the cytosol. Lysophospholipase L1 (2-acylglycerophosphoglycerol, n-C16:1) (EC 3.1.1.5), encoded by BE03_RS02815.
- 1-Acyl-sn-glycero-3-phosphoglycerol (n-C18:0) + H2O => Glycerophosphoglycerol + H+ + octadecanoate (n-C18:0) in the cytosol. Lysophospholipase L1 (2-acylglycerophosphoglycerol, n-C18:0) (EC 3.1.1.5), encoded by BE03_RS02815.
- 1-Acyl-sn-glycero-3-phosphoglycerol (n-C18:1) + H2O => Glycerophosphoglycerol + H+ + octadecenoate (n-C18:1) in the cytosol. Lysophospholipase L1 (2-acylglycerophosphoglycerol, n-C18:1) (EC 3.1.1.5), encoded by BE03_RS02815.
- 2-dodecanoyl-sn-glycerol 3-phosphate + H2O => laurate + Glycerol 3-phosphate + 2 H+ in the cytosol. Lysophospholipase L2 (2-acylglycerophosphotidate, n-C12:0) (EC 3.1.1.5), encoded by BE03_RS02815.
- 2-tetradecanoyl-sn-glycerol 3-phosphate + H2O => Glycerol 3-phosphate + 2 H+ + tetradecanoate (n-C14:0) in the cytosol. Lysophospholipase L2 (2-acylglycerophosphotidate, n-C14:0) (EC 3.1.1.5), encoded by BE03_RS02815.
- 2-tetradec-7-enoyl-sn-glycerol 3-phosphate + H2O => Glycerol 3-phosphate + 2 H+ + tetradecenoate (n-C14:1) in the cytosol. Lysophospholipase L2 (2-acylglycerophosphotidate, n-C14:1) (EC 3.1.1.5), encoded by BE03_RS02815.
- 2-hexadecanoyl-sn-glycerol 3-phosphate + H2O => Glycerol 3-phosphate + 2 H+ + Hexadecanoate (n-C16:0) in the cytosol. Lysophospholipase L2 (2-acylglycerophosphotidate, n-C16:0) (EC 3.1.1.5), encoded by BE03_RS02815.
- 2-hexadec-9-enoyl-sn-glycerol 3-phosphate + H2O => Glycerol 3-phosphate + 2 H+ + Hexadecenoate (n-C16:1) in the cytosol. Lysophospholipase L2 (2-acylglycerophosphotidate, n-C16:1) (EC 3.1.1.5), encoded by BE03_RS02815.
- 2-octadecanoyl-sn-glycerol 3-phosphate + H2O => Glycerol 3-phosphate + 2 H+ + octadecanoate (n-C18:0) in the cytosol. Lysophospholipase L2 (2-acylglycerophosphotidate, n-C18:0) (EC 3.1.1.5), encoded by BE03_RS02815.
- 2-octadec-11-enoyl-sn-glycerol 3-phosphate + H2O => Glycerol 3-phosphate + 2 H+ + octadecenoate (n-C18:1) in the cytosol. Lysophospholipase L2 (2-acylglycerophosphotidate, n-C18:1) (EC 3.1.1.5), encoded by BE03_RS02815.
- 2-Acyl-sn-glycero-3-phosphoethanolamine (n-C12:0) + H2O => laurate + sn-Glycero-3-phosphoethanolamine + H+ in the cytosol. Lysophospholipase L2 (2-acylglycerophosphoethanolamine, n-C12:0) (EC 3.1.1.5), encoded by BE03_RS02815.
- 2-Acyl-sn-glycero-3-phosphoethanolamine (n-C14:0) + H2O => sn-Glycero-3-phosphoethanolamine + H+ + tetradecanoate (n-C14:0) in the cytosol. Lysophospholipase L2 (2-acylglycerophosphoethanolamine, n-C14:0) (EC 3.1.1.5), encoded by BE03_RS02815.
- 2-Acyl-sn-glycero-3-phosphoethanolamine (n-C14:1) + H2O => sn-Glycero-3-phosphoethanolamine + H+ + tetradecenoate (n-C14:1) in the cytosol. Lysophospholipase L2 (2-acylglycerophosphoethanolamine, n-C14:1) (EC 3.1.1.5), encoded by BE03_RS02815.
- 2-Acyl-sn-glycero-3-phosphoethanolamine (n-C16:0) + H2O => sn-Glycero-3-phosphoethanolamine + H+ + Hexadecanoate (n-C16:0) in the cytosol. Lysophospholipase L2 (2-acylglycerophosphoethanolamine, n-C16:0) (EC 3.1.1.5), encoded by BE03_RS02815.
- 2-Acyl-sn-glycero-3-phosphoethanolamine (n-C16:1) + H2O => sn-Glycero-3-phosphoethanolamine + H+ + Hexadecenoate (n-C16:1) in the cytosol. Lysophospholipase L2 (2-acylglycerophosphoethanolamine, n-C16:1) (EC 3.1.1.5), encoded by BE03_RS02815.
- 2-Acyl-sn-glycero-3-phosphoethanolamine (n-C18:0) + H2O => sn-Glycero-3-phosphoethanolamine + H+ + octadecanoate (n-C18:0) in the cytosol. Lysophospholipase L2 (2-acylglycerophosphoethanolamine, n-C18:0) (EC 3.1.1.5), encoded by BE03_RS02815.
- 2-Acyl-sn-glycero-3-phosphoethanolamine (n-C18:1) + H2O => sn-Glycero-3-phosphoethanolamine + H+ + octadecenoate (n-C18:1) in the cytosol. Lysophospholipase L2 (2-acylglycerophosphoethanolamine, n-C18:1) (EC 3.1.1.5), encoded by BE03_RS02815.
- 2-Acyl-sn-glycero-3-phosphoglycerol (n-C12:0) + H2O => laurate + Glycerophosphoglycerol + H+ in the cytosol. Lysophospholipase L2 (2-acylglycerophosphoglycerol, n-C12:0) (EC 3.1.1.5), encoded by BE03_RS02815.
- 2-Acyl-sn-glycero-3-phosphoglycerol (n-C14:0) + H2O => Glycerophosphoglycerol + H+ + tetradecanoate (n-C14:0) in the cytosol. Lysophospholipase L2 (2-acylglycerophosphoglycerol, n-C14:0) (EC 3.1.1.5), encoded by BE03_RS02815.
- 2-Acyl-sn-glycero-3-phosphoglycerol (n-C14:1) + H2O => Glycerophosphoglycerol + H+ + tetradecenoate (n-C14:1) in the cytosol. Lysophospholipase L2 (2-acylglycerophosphoglycerol, n-C14:1) (EC 3.1.1.5), encoded by BE03_RS02815.
- 2-Acyl-sn-glycero-3-phosphoglycerol (n-C16:0) + H2O => Glycerophosphoglycerol + H+ + Hexadecanoate (n-C16:0) in the cytosol. Lysophospholipase L2 (2-acylglycerophosphoglycerol, n-C16:0) (EC 3.1.1.5), encoded by BE03_RS02815.
- 2-Acyl-sn-glycero-3-phosphoglycerol (n-C16:1) + H2O => Glycerophosphoglycerol + H+ + Hexadecenoate (n-C16:1) in the cytosol. Lysophospholipase L2 (2-acylglycerophosphoglycerol, n-C16:1) (EC 3.1.1.5), encoded by BE03_RS02815.
- 2-Acyl-sn-glycero-3-phosphoglycerol (n-C18:0) + H2O => Glycerophosphoglycerol + H+ + octadecanoate (n-C18:0) in the cytosol. Lysophospholipase L2 (2-acylglycerophosphoglycerol, n-C18:0) (EC 3.1.1.5), encoded by BE03_RS02815.
- 2-Acyl-sn-glycero-3-phosphoglycerol (n-C18:1) + H2O => Glycerophosphoglycerol + H+ + octadecenoate (n-C18:1) in the cytosol. Lysophospholipase L2 (2-acylglycerophosphoglycerol, n-C18:1) (EC 3.1.1.5), encoded by BE03_RS02815.

Subsystem: Glycerophospholipid metabolism